Generated from BioCyc Pathway/Genome Database (bernardnguyen/RetSynth): PWY-5945, CAROTENOID-PWY
Organism: an organism or community that the file does not name
3 reactions and 10 genes.

reaction | equation | compartment | EC | gene rule | PMID
violaxanthin:ascorbate oxidoreductase | H+ + violaxanthin + L-ascorbate -> antheraxanthin + L-dehydro-ascorbate + H2O | CCO-CYTOSOL | - | (G-14485) or (G-14484) or (VDE1) or (AT1G08550) | -
antheraxanthin:ascorbate oxidoreductase | H+ + antheraxanthin + L-ascorbate -> zeaxanthin + L-dehydro-ascorbate + H2O | CCO-CYTOSOL | - | (VDE1) or (AT1G08550) | -
zeaxanthin,NADH:oxygen oxidoreductase | zeaxanthin + 2 a reduced ferredoxin [iron-sulfur] cluster + 2 H+ + oxygen -> antheraxanthin + 2 an oxidized ferredoxin [iron-sulfur] cluster + H2O | CCO-CYTOSOL | - | (Cre02.g082550.t1.2) or (G-14488) or (G-14486) or (AT5G67030) or (ABA2) or (G-1801) | -